A KEGG organism pathway
Organism: Bacteroides fragilis BOB25 (Prokaryotes > Bacteria > Bacteroidota > Bacteroides)
Genes are placed on KEGG's reference pathway by orthology. The organism may not use every step.

Reactions:
* 2-Hydroxymuconate <=> gamma-Oxalocrotonate (R03966, EC 5.3.2.6). Catalysed by 4-oxalocrotonate tautomerase: VU15_08435.
* 2-Carboxy-2,5-dihydro-5-oxofuran-2-acetate <=> 2-Oxo-2,3-dihydrofuran-5-acetate. 2-Carboxy-2,5-dihydro-5-oxofuran-2-acetate <=> 2-Oxo-2,3-dihydrofuran-5-acetate + CO2 (R03470, EC 4.1.1.44). Catalysed by 4-carboxymuconolactone decarboxylase: VU15_08145, VU15_08990, VU15_19940.
* Glutaconyl-1-CoA => Crotonoyl-CoA. Glutaconyl-1-CoA <=> Crotonoyl-CoA + CO2 (R03028, EC 1.3.8.6, 7.2.4.5). Catalysed by carboxybiotin decarboxylase: VU15_04915, VU15_12630, VU15_14695; glutaconyl-CoA/methylmalonyl-CoA decarboxylase subunit gamma: VU15_14690.

Compounds on the reference map, across all species:
Pyruvate; Acetyl-CoA; Oxaloacetate; Acetaldehyde; Catechol; Succinyl-CoA; Phenol; 4-Hydroxybenzoate; Benzoate; 2,3-Dihydroxybenzoate; 3,4-Dihydroxybenzoate; Acetoacetyl-CoA; Benzoyl-CoA; Glutaryl-CoA; Hydroquinone; 3-Hydroxybenzoate; 2-Hydroxy-2,4-pentadienoate; 2,5-Dihydroxybenzoate; 2-Hydroxymuconate semialdehyde; 3-Oxoadipate; Crotonoyl-CoA; Pimeloyl-CoA; (S)-3-Hydroxybutanoyl-CoA; 3-Carboxy-cis,cis-muconate; 2-Carboxy-2,5-dihydro-5-oxofuran-2-acetate; Benzene; Resorcinol; 2-Maleylacetate; 3-Oxoadipyl-CoA; Glutaconyl-1-CoA; cis,cis-Muconate; 2-Hydroxymuconate; 4-Methoxybenzoate; Benzene-1,2,4-triol; 4-Hydroxybenzoyl-CoA; gamma-Oxalocrotonate; 2-Oxo-2,3-dihydrofuran-5-acetate; 4-Hydroxy-2-oxopentanoate; 2-Pyrone-4,6-dicarboxylate; 3-Hydroxy-cis,cis-muconate; cis-1,2-Dihydrobenzene-1,2-diol; 4-Carboxy-4-hydroxy-2-oxoadipate; (1E,3E)-4-Hydroxybuta-1,3-diene-1,2,4-tricarboxylate; (1E)-4-Oxobut-1-ene-1,2,4-tricarboxylate; 3-Carboxy-2-hydroxymuconate semialdehyde; 4-Carboxy-2-hydroxymuconate semialdehyde; 3-Carboxy-2,5-dihydro-5-oxofuran-2-acetate; 2-Hydroxy-2-hydropyrone-4,6-dicarboxylate; Parapyruvate; 4-Methylene-2-oxoglutarate; (1R,6S)-1,6-Dihydroxycyclohexa-2,4-diene-1-carboxylate; Cyclohexa-1,5-diene-1-carbonyl-CoA; 2-Aminobenzenesulfonate; 3-Sulfocatechol; 3-Hydroxypimeloyl-CoA; 3-Oxopimeloyl-CoA; 6-Carboxyhex-2-enoyl-CoA; 6-Hydroxycyclohex-1-ene-1-carbonyl-CoA; Cyclohexa-2,5-diene-1-carbonyl-CoA; Cyclohexa-1,4-diene-1-carbonyl-CoA; Cyclohex-1-ene-1-carbonyl-CoA; 2-Hydroxycyclohexane-1-carbonyl-CoA; 2-Oxocyclohexane-1-carbonyl-CoA; 6-Oxocyclohex-1-ene-1-carbonyl-CoA; Cyclohexane-1-carboxylate; Cyclohexane-1-carbonyl-CoA; 5-Carboxy-2-pentenoyl-CoA; (S)-5-Oxo-2,5-dihydrofuran-2-acetate; 3,4-Didehydroadipyl-CoA; 3,4-Didehydroadipyl-CoA semialdehyde; 2,3-Epoxy-2,3-dihydrobenzoyl-CoA; 2,6-Dihydroxybenzoate

Name of this pathway: Benzoate degradation - Bacteroides fragilis BOB25
KEGG pathway bfb00362
Class: Metabolism > Xenobiotics biodegradation and metabolism

Related pathways:
* Glycolysis / Gluconeogenesis; Citrate cycle (TCA cycle); Tyrosine metabolism; Phenylalanine metabolism; Folate biosynthesis
